Cardiolipin Biosynthesis CL(18:2(9Z,12Z)/22:6(4Z,7Z,10Z,13Z,16Z,19Z)/22:5(7Z,10Z,13Z,16Z,19Z)/22:5(7Z,10Z,13Z,16Z,19Z)) (SMP0071962, PW072978)

Organism: Mus musculus
Category: Metabolic

Summary
Cardiolipin (CL) is an important component of the inner mitochondrial membrane where it constitutes about 20% of the total lipid composition. It is essential for the optimal function of numerous enzymes that are involved in mitochondrial energy metabolism (Wikipedia). Cardiolipin biosynthesis occurs mainly in the mitochondria, but there also exists an alternative synthesis route for CDP-diacylglycerol that takes place in the endoplasmic reticulum. This second route may supplement this pathway. All membrane-localized enzymes are coloured dark green in the image. First, dihydroxyacetone phosphate (or glycerone phosphate) from glycolysis is used by the cytosolic enzyme glycerol-3-phosphate dehydrogenase [NAD(+)] to synthesize sn-glycerol 3-phosphate. Second, the mitochondrial outer membrane enzyme glycerol-3-phosphate acyltransferase esterifies an acyl-group to the sn-1 position of sn-glycerol 3-phosphate to form 1-acyl-sn-glycerol 3-phosphate (lysophosphatidic acid or LPA). Third, the enzyme 1-acyl-sn-glycerol-3-phosphate acyltransferase converts LPA into phosphatidic acid (PA or 1,2-diacyl-sn-glycerol 3-phosphate) by esterifying an acyl-group to the sn-2 position of the glycerol backbone. PA is then transferred to the inner mitochondrial membrane to continue cardiolipin synthesis. Fourth, magnesium-dependent phosphatidate cytidylyltransferase catalyzes the conversion of PA into CDP-diacylglycerol. Fifth, CDP-diacylglycerol--glycerol-3-phosphate 3-phosphatidyltransferase synthesizes phosphatidylglycerophosphate (PGP). Sixth, phosphatidylglycerophosphatase and protein-tyrosine phosphatase dephosphorylates PGP to form phosphatidylglycerol (PG). Last, cardiolipin synthase catalyzes the synthesis of cardiolipin by transferring a phosphatidyl group from a second CDP-diacylglycerol to PG. It requires a divalent metal cation cofactor.

Reactions and transport
1. NADH + Dihydroxyacetone phosphate + Hydrogen Ion => NAD + Glycerol 3-phosphate; enzyme: Glycerol-3-phosphate dehydrogenase [NAD(+)], cytoplasmic (Gpd1)
2. Linoleoyl-CoA + Glycerol 3-phosphate => Coenzyme A + LPA(18:2(9Z,12Z)/0:0); enzyme: Glycerol-3-phosphate acyltransferase 1, mitochondrial (Gpam)
3. Docosahexaenoyl-CoA + LPA(18:2(9Z,12Z)/0:0) => Coenzyme A + PA(18:2(9Z,12Z)/22:6(4Z,7Z,10Z,13Z,16Z,19Z)); enzyme: 1-acyl-sn-glycerol-3-phosphate acyltransferase epsilon (Agpat5)
4. Transport: PA(18:2(9Z,12Z)/22:6(4Z,7Z,10Z,13Z,16Z,19Z)) [Mitochondrial Outer Membrane] => PA(18:2(9Z,12Z)/22:6(4Z,7Z,10Z,13Z,16Z,19Z)) [Mitochondrial Inner Membrane]
5. Cytidine triphosphate + PA(18:2(9Z,12Z)/22:6(4Z,7Z,10Z,13Z,16Z,19Z)) => CDP-DG(18:2(9Z,12Z)/22:6(4Z,7Z,10Z,13Z,16Z,19Z)) + Pyrophosphate; enzyme: Phosphatidate cytidylyltransferase 2 (Cds2); EC 2.7.7.41
6. CDP-DG(18:2(9Z,12Z)/22:6(4Z,7Z,10Z,13Z,16Z,19Z)) + Glycerol 3-phosphate => Cytidine monophosphate + PGP(18:2(9Z,12Z)/22:6(4Z,7Z,10Z,13Z,16Z,19Z)); enzyme: CDP-diacylglycerol--glycerol-3-phosphate 3-phosphatidyltransferase, mitochondrial (Pgs1); EC 2.7.8.5
7. Water + PGP(18:2(9Z,12Z)/22:6(4Z,7Z,10Z,13Z,16Z,19Z)) => PG(18:2(9Z,12Z)/22:6(4Z,7Z,10Z,13Z,16Z,19Z)) + Phosphate; enzyme: Phosphatidylglycerophosphatase and protein-tyrosine phosphatase 1 (Ptpmt1)
8. PG(18:2(9Z,12Z)/22:6(4Z,7Z,10Z,13Z,16Z,19Z)) + CDP-DG(22:5(7Z,10Z,13Z,16Z,19Z)/22:5(7Z,10Z,13Z,16Z,19Z)) => Cytidine monophosphate + CL(18:2(9Z,12Z)/22:6(4Z,7Z,10Z,13Z,16Z,19Z)/22:5(7Z,10Z,13Z,16Z,19Z)/22:5(7Z,10Z,13Z,16Z,19Z)); enzyme: Cardiolipin synthase (CMP-forming) (Crls1)

Linked pathways
Glycolysis via Dihydroxyacetone phosphate

Proteins
Glycerol-3-phosphate acyltransferase 1, mitochondrial (Gpam, Q61586); Phosphatidylglycerophosphatase and protein-tyrosine phosphatase 1 (Ptpmt1, Q66GT5); CDP-diacylglycerol--glycerol-3-phosphate 3-phosphatidyltransferase, mitochondrial (Pgs1, Q8BHF7); Phosphatidate cytidylyltransferase 2 (Cds2, Q99L43); 1-acyl-sn-glycerol-3-phosphate acyltransferase epsilon (Agpat5, Q9D1E8); Cardiolipin synthase (CMP-forming) (Crls1, Q80ZM8); Glycerol-3-phosphate dehydrogenase [NAD(+)], cytoplasmic (Gpd1, P13707)

Metabolites
CDP-DG(18:2(9Z,12Z)/22:6(4Z,7Z,10Z,13Z,16Z,19Z)); CDP-DG(22:5(7Z,10Z,13Z,16Z,19Z)/22:5(7Z,10Z,13Z,16Z,19Z)); CL(18:2(9Z,12Z)/22:6(4Z,7Z,10Z,13Z,16Z,19Z)/22:5(7Z,10Z,13Z,16Z,19Z)/22:5(7Z,10Z,13Z,16Z,19Z)); Coenzyme A; Cytidine monophosphate; Cytidine triphosphate; Dihydroxyacetone phosphate; Docosahexaenoyl-CoA; Glycerol 3-phosphate; Hydrogen Ion; LPA(18:2(9Z,12Z)/0:0); Linoleoyl-CoA; NAD; NADH; PA(18:2(9Z,12Z)/22:6(4Z,7Z,10Z,13Z,16Z,19Z)); PG(18:2(9Z,12Z)/22:6(4Z,7Z,10Z,13Z,16Z,19Z)); PGP(18:2(9Z,12Z)/22:6(4Z,7Z,10Z,13Z,16Z,19Z)); Phosphate; Pyrophosphate; Water